One subsystem of AGORA2 Escherichia coli O104 H4 str C236 11, a genome-scale metabolic model of Escherichia coli O104 H4 str C236 11, version 2.01: 3 reactions and 5 genes.

1. Se-Adenosylselenohomocysteine Hydrolase, EC 3.3.1.1
   H2O + Se-Adenosylselenohomocysteine -> Adenosine + Selenohomocysteine  (cytosol)
   Genes: WP_001007142.1
   MetaNetX MNXR4794

2. Selenate Adenylyltransferase, EC 2.7.7.4
   ATP + H+ + selenate -> Adenylylselenate + Diphosphate  (cytosol)
   Genes: WP_000184775.1

3. Selenophosphate Synthase, EC 2.7.9.3
   ATP + H2O + Selenide -> AMP + phosphate + Selenophosphate  (cytosol)
   Genes: EUBG_RS13660 or (WP_001351355.1 or WP_000371928.1)
   MetaNetX MNXR84186

Subsystem: Selenoamino acid metabolism